KBase model GCF_000828635.1: Nitrogen metabolism
Organism: Sulfuritalea hydrogenivorans sk43H
4 reactions and 7 genes.
The model file names no subsystems; reactions are grouped by the subsystem or pathway that their identifiers have in BiGG, VMH, KEGG or MetaCyc, so a group may be only a fragment of its pathway.

1. carbonate hydro-lyase (carbon-dioxide-forming), EC 4.2.1.1
   H+ + H2CO3 ⇌ H2O + CO2  (cytosol)
   Genes: SUTH_RS16950 and SUTH_RS02645

2. nitric-oxide:ferricytochrome-c oxidoreductase, EC 1.7.2.1
   H2O + Cytochrome c3+ + NO ⇌ 2 H+ + Nitrite + Cytochrome c2+  (cytosol)
   Genes: SUTH_RS14390 and SUTH_RS12880

3. ammonium-hydroxide:NADP+ oxidoreductase, EC 1.6.6.-, 1.7.1.15, 1.7.1.4
   3 NADH + 5 H+ + Nitrite → 2 H2O + 3 NAD + NH3  (cytosol)
   Genes: SUTH_RS08090 or (SUTH_RS05010 and SUTH_RS05005)

4. Nitrite reductase (NAD(P)H), EC 1.7.1.4
   3 NADPH + 5 H+ + Nitrite → 2 H2O + 3 NADP + NH3  (cytosol)
   Genes: SUTH_RS05005 or SUTH_RS08090 or SUTH_RS05010